# Lipopolysaccharide biosynthesis - Alteromonas mediterranea MED64
KEGG pathway amag00540
Organism: Alteromonas mediterranea MED64 (Prokaryotes > Bacteria > other Gammaproteobacteria > Alteromonas)
The steps and any description are KEGG's general ones. This genome's genes are matched to them by orthology.
Class: Metabolism > Glycan biosynthesis and metabolism

Lipopolysaccharide (LPS) is the major component of the outer membrane of Gram-negative bacteria consisting of three domains: a hydrophobic anchor called lipid A, a non-repeating core oligosaccharide (OS) and a repetitive glycan polymer called O-antigen or O-polysaccharide (O-PS). The enzymes for the biosynthesis of lipid A are well conserved among Gram-negative bacterial species. The core OS connecting lipid A with O-antigen is divided into inner and outer parts. Five core types, K-12 and R1-R4, are identified in Escherichia coli, with the common inner part composed of Kdo (ketodeoxyoctulosonic acid) and Hep (heptose) residues and the outer part made of various sugar residues. O-antigen is the most variable part used for serotyping of pathogenic Escherichia coli, where about 170 types are known. All three domains are involved in toxicity, pathogenicity, antimicrobial resistance and other activities.

KDO2-lipid A biosynthesis, Raetz pathway, LpxL-LpxM type (module M00060, partly present)
(1) UDP-N-acetyl-alpha-D-glucosamine => UDP-3-O-(3-hydroxytetradecanoyl)-N-acetylglucosamine. (3R)-3-Hydroxytetradecanoyl-[acyl-carrier protein] + UDP-N-acetyl-alpha-D-glucosamine <=> Acyl-carrier protein + UDP-3-O-(3-hydroxytetradecanoyl)-N-acetylglucosamine (R04567, EC 2.3.1.129). Catalysed by UDP-N-acetylglucosamine acyltransferase: I533_04615.
(2) UDP-3-O-(3-hydroxytetradecanoyl)-N-acetylglucosamine => UDP-3-O-(3-hydroxytetradecanoyl)-D-glucosamine. UDP-3-O-(3-hydroxytetradecanoyl)-N-acetylglucosamine + H2O <=> UDP-3-O-(3-hydroxytetradecanoyl)-D-glucosamine + Acetate (R04587, EC 3.5.1.108). Catalysed by UDP-3-O-[3-hydroxymyristoyl] N-acetylglucosamine deacetylase: lpxC (I533_14195).
(3) UDP-3-O-(3-hydroxytetradecanoyl)-D-glucosamine => UDP-2,3-bis(3-hydroxytetradecanoyl)glucosamine. UDP-3-O-(3-hydroxytetradecanoyl)-D-glucosamine + (3R)-3-Hydroxytetradecanoyl-[acyl-carrier protein] <=> UDP-2,3-bis(3-hydroxytetradecanoyl)glucosamine + Acyl-carrier protein (R04550, EC 2.3.1.191). Catalysed by UDP-3-O-[3-hydroxymyristoyl] glucosamine N-acyltransferase: I533_12585.
(4) UDP-2,3-bis(3-hydroxytetradecanoyl)glucosamine => Lipid X. UDP-2,3-bis(3-hydroxytetradecanoyl)glucosamine + H2O <=> UMP + Lipid X (R04549, EC 3.6.1.54). Catalysed by UDP-2,3-diacylglucosamine hydrolase: I533_11790.
(5) UDP-2,3-bis(3-hydroxytetradecanoyl)glucosamine + Lipid X => Lipid A disaccharide. UDP-2,3-bis(3-hydroxytetradecanoyl)glucosamine + Lipid X <=> UDP + Lipid A disaccharide (R04606, EC 2.4.1.182). Catalysed by lipid-A-disaccharide synthase: I533_04620.
(6) Lipid A disaccharide => 2,3,2'3'-Tetrakis(3-hydroxytetradecanoyl)-D-glucosaminyl-1,6-beta-D-glucosamine 1,4'-bisphosphate. ATP + Lipid A disaccharide <=> ADP + 2,3,2'3'-Tetrakis(3-hydroxytetradecanoyl)-D-glucosaminyl-1,6-beta-D-glucosamine 1,4'-bisphosphate (R04657, EC 2.7.1.130). Catalysed by tetraacyldisaccharide 4'-kinase: I533_09380.
(7) 2,3,2'3'-Tetrakis(3-hydroxytetradecanoyl)-D-glucosaminyl-1,6-beta-D-glucosamine 1,4'-bisphosphate => 3-Deoxy-D-manno-octulosonyl-lipid IV(A). 2,3,2'3'-Tetrakis(3-hydroxytetradecanoyl)-D-glucosaminyl-1,6-beta-D-glucosamine 1,4'-bisphosphate + CMP-3-deoxy-D-manno-octulosonate <=> 3-Deoxy-D-manno-octulosonyl-lipid IV(A) + CMP (R04658, EC 2.4.99.12). Catalysed by 3-deoxy-D-manno-octulosonic-acid transferase: I533_01995.
(8) 3-Deoxy-D-manno-octulosonyl-lipid IV(A) => KDO2-lipid IVA. 3-Deoxy-D-manno-octulosonyl-lipid IV(A) + CMP-3-deoxy-D-manno-octulosonate <=> KDO2-lipid IVA + CMP (R05074, EC 2.4.99.13). Catalysed by 3-deoxy-D-manno-octulosonic-acid transferase: I533_01995.
(9) KDO2-lipid IVA => Lauroyl-KDO2-lipid IV(A). Dodecanoyl-[acyl-carrier protein] + KDO2-lipid IVA <=> Lauroyl-KDO2-lipid IV(A) + Acyl-carrier protein (R05146, EC 2.3.1.241). Catalysed by Kdo2-lipid IVA lauroyltransferase/acyltransferase: I533_13435.
(10) Lauroyl-KDO2-lipid IV(A) => KDO2-lipid A. Reaction R05075. No gene is listed for this step.

Further reactions
* 1-Dephospho-KDO2-lipid A => 1-PEtN-KDO2-lipid A. Phosphatidylethanolamine + 1-Dephospho-KDO2-lipid A <=> Diacylglycerol + 1-PEtN-KDO2-lipid A (R12202, EC 2.7.8.43). Catalysed by lipid A ethanolaminephosphotransferase: I533_01605.
* Lipid IVB => Deacyl-lipid IVB. Lipid IVB + H2O <=> Deacyl-lipid IVB + (R)-3-Hydroxymyristic acid (R12198, EC 3.1.1.-). Catalysed by lipid A 3-O-deacylase: I533_00160.
* 2,3,2'3'-Tetrakis(3-hydroxytetradecanoyl)-D-glucosaminyl-1,6-beta-D-glucosamine 1,4'-bisphosphate => Deacyl-lipid IVA. 2,3,2'3'-Tetrakis(3-hydroxytetradecanoyl)-D-glucosaminyl-1,6-beta-D-glucosamine 1,4'-bisphosphate + H2O <=> Deacyl-lipid IVA + (R)-3-Hydroxymyristic acid (R12199, EC 3.1.1.-). Catalysed by lipid A 3-O-deacylase: I533_00160.
* 3-Deoxy-D-manno-octulosonyl-lipid IV(A) => 4-O-Phospho-alpha-Kdo-(2->6)-lipid IVA. 3-Deoxy-D-manno-octulosonyl-lipid IV(A) + ATP <=> 4-O-Phospho-alpha-Kdo-(2->6)-lipid IVA + ADP (R09767, EC 2.7.1.166). Catalysed by 3-deoxy-D-manno-octulosonic acid kinase: I533_00275.
* KDO2-lipid A => KDO2-lipid A 1-(2-aminoethyl diphosphate). Phosphatidylethanolamine + KDO2-lipid A <=> Diacylglycerol + KDO2-lipid A 1-(2-aminoethyl diphosphate) (R11555, EC 2.7.8.43). Catalysed by lipid A ethanolaminephosphotransferase: I533_01605.
* KDO2-lipid A 1-(2-aminoethyl diphosphate) => KDO2-lipid A 1,4'-bis(2-aminoethyl diphosphate). Phosphatidylethanolamine + KDO2-lipid A 1-(2-aminoethyl diphosphate) <=> Diacylglycerol + KDO2-lipid A 1,4'-bis(2-aminoethyl diphosphate) (R11557, EC 2.7.8.43). Catalysed by lipid A ethanolaminephosphotransferase: I533_01605.
* Octadecanoyl-[acyl-carrier protein] + H. pylori KDO2-lipid IVA <=> Stearoyl-KDO2-lipid IVA + Acyl-carrier protein (R12193, EC 2.3.1.-). Catalysed by Kdo2-lipid IVA lauroyltransferase/acyltransferase: I533_13435.
* 3-Deoxy-D-manno-octulosonyl-lipid IV(A) + CMP-3-deoxy-D-manno-octulosonate <=> Di[3-deoxy-D-manno-octulosonyl]-lipid IV(A) + CMP (R06285, EC 2.4.99.13). Catalysed by 3-deoxy-D-manno-octulosonic-acid transferase: I533_01995.

Other genes on the map
* I533_01990: lipopolysaccharide heptosyltransferase-1 [K02841; EC 2.4.99.23]
